iMM904_peroxisome_gpd1-updated_fbc2 (silicolife/yeastchassis): Phospholipid Metabolism
Organism: Saccharomyces cerevisiae S288C
8 reactions and 7 genes.

1. phospholipase B phosphatidylinositol yeast specific extracellular
   H2O + 0.005 phosphatidyl 1D myo inositol yeast specific => 0.02 Decanoate n C100 + 0.06 Dodecanoate n C120 + 0.5 sn Glycero 3 phospho 1 inositol + H + 0.27 Hexadecanoate n C160 + 0.17 Hexadecenoate n C161 + 0.05 octadecanoate n C180 + 0.24 octadecenoate n C181 + 0.09 octadecadienoate n C182 + 0.1 tetradecanoate n C140  (extra_organism)
   Genes: PLB2 or PLB1 or PLB3

2. phospholipase B phosphatidylcholine yeast specific
   H2O + 0.005 Phosphatidylcholine yeast specific => 0.02 Decanoate n C100 + 0.06 Dodecanoate n C120 + 0.5 sn Glycero 3 phosphocholine + H + 0.27 Hexadecanoate n C160 + 0.17 Hexadecenoate n C161 + 0.05 octadecanoate n C180 + 0.24 octadecenoate n C181 + 0.09 octadecadienoate n C182 + 0.1 tetradecanoate n C140  (cytosol)
   Genes: NTE1

3. phospholipase B phosphatidylcholine yeast specific extracellular
   H2O + 0.005 Phosphatidylcholine yeast specific => 0.02 Decanoate n C100 + 0.06 Dodecanoate n C120 + 0.5 sn Glycero 3 phosphocholine + H + 0.27 Hexadecanoate n C160 + 0.17 Hexadecenoate n C161 + 0.05 octadecanoate n C180 + 0.24 octadecenoate n C181 + 0.09 octadecadienoate n C182 + 0.1 tetradecanoate n C140  (extra_organism)
   Genes: PLB2 or PLB1

4. phospholipase D yeast specific
   H2O + 0.01 Phosphatidylcholine yeast specific => Choline + H + 0.01 Phosphatidate yeast specific  (cytosol)
   Genes: SPO14

5. 5 diphosphoinositol 1 2 3 4 6 pentakisphosphate diphosphohydrolase, EC 3.6.1.52
   H2O + 5 Diphosphoinositol pentakisphosphate => H + myo Inositol hexakisphosphate + Phosphate  (cytosol)
   Genes: DDP1

6. 5 diphosphoinositol 1 2 3 4 6 pentakisphosphate synthase, EC 2.7.4.21
   ATP + myo Inositol hexakisphosphate => ADP + 5 Diphosphoinositol pentakisphosphate  (cytosol)
   Genes: KCS1

7. diphosphoinositol 1 3 4 6 tetrakisphosphate diphosphohydrolase
   H2O + Diphosphoinositol tetrakisphosphate => H + 1D myo Inositol 1 3 4 5 6 pentakisphosphate + Phosphate  (cytosol)
   Genes: DDP1

8. diphosphoinositol 1 3 4 6 tetrakisphosphate synthase
   ATP + 1D myo Inositol 1 3 4 5 6 pentakisphosphate => ADP + Diphosphoinositol tetrakisphosphate  (cytosol)
   Genes: KCS1